AGORA2 Streptococcus agalactiae GB00651, a genome-scale metabolic model of Streptococcus agalactiae GB00651: subsystems with one or two reactions

Benzoate degradation
1. 4-oxalocrotonate tautomerase (2HMCOXT), EC 5.3.2.6
   2-Hydroxymuconate <-> 4-Oxalocrotonate  (cytosol)
   Genes: SAG0335_RS112230
2. 4-carboxymuconolactone decarboxylase (CMLDC), EC 4.1.1.44
   2-Carboxy-2,5-dihydro-5-oxofuran-2-acetate + H+ -> 5-Oxo-4,5-dihydrofuran-2-acetate + CO2  (cytosol)
   Genes: QOR44_RS02390 [WP_000660666.1] or SAG0335_RS119050

Zeatin biosynthesis
1. 2-Isopentenyl-diphosphate:ATP delta2-isopentenyltransferase (2IPDPIPT)
   ATP + Dimethylallyl diphosphate + H+ <-> Isopentenyladenosine-5-triphosphate + Diphosphate  (cytosol)
   Genes: SAG0335_RS112405 or folP [WP_000690157.1]
2. 2-Isopentenyl-diphosphate:ADP delta2-isopentenyltransferase (IPDPIPT)
   ADP + Dimethylallyl diphosphate + H+ <-> Isopnetenyladenosine-5-diphosphate + Diphosphate  (cytosol)
   Genes: folP [WP_000690157.1] or SAG0335_RS112405

Toluene degradation
1. (3S)-3-Hydroxyacyl-CoA:NAD+ oxidoreductase (3HACOAOR)
   (Hydroxymethylphenyl)succinyl-CoA + NAD+ <-> Benzoylsuccinyl-CoA + H+ + NADH  (cytosol)
   Genes: SAG0335_RS116975
2. 4-Carboxymethyl-4-methylbut-2-en-1,4-olide methylmutase (CMMBMM)
   4-Methylmuconolactone <-> 3-Methylmuconolactone  (cytosol)
   Genes: WP_001182531.1

Carbon fixation pathways in prokaryotes
1. 3-Hydroxypropionyl-CoA hydro-lyase (3HPCOAHL)
   3-hydroxypropanoyl-CoA(4-) <-> H2O + acryloyl-CoA(4-)  (cytosol)
   Genes: WP_000667365.1

N-glycan degradation
1. CMP-N-acetylneuraminate:alpha-N-acetylneuraminyl-2,3-beta-D-galactoside alpha-2,8-N-acetylneuraminyltransferase (ANANBGANANT)
   CMP-N-acetyl-beta-neuraminate(2-) + alpha-N-acetylneuraminosyl-(2->3)-beta-D-galactosyl-(1->4)-beta-D-glucosylceramide(1-) <-> CMP + GD3 + H+  (cytosol)
   Genes: SAG0335_RS113655
2. CMP-N-acetylneuraminate:alpha-N-acetylneuraminyl-2,3-beta-D-galactoside alpha-2,8-N-acetylneuraminyltransferase (ANANGAANT)
   alpha-N-Acetylneuraminyl-2,3-beta-D-galactosyl-R + CMP-N-acetyl-beta-neuraminate(2-) <-> alpha-N-Acetylneuraminyl-2,8-alpha-N-acetylneuraminyl-2,3-beta-D- galactosyl-R + CMP + H+  (cytosol)
   Genes: SAG0335_RS113655

Ascorbate and aldarate metabolism
1. L-ascorbate 6-phosphate lactonase (ASCBPL), EC 3.1.1.-
   L-ascorbate-6-phosphate + H2O -> 3-keto-L-gulonate-6-phosphate + H+  (cytosol)
   Genes: SAG0335_RS114375
2. galactarate dehydratase (GALCTD), EC 4.2.1.42
   D-Galactarate -> 5-Dehydro-4-deoxy-D-glucarate + H2O  (cytosol)
   Genes: SAG0335_RS118775 or SAG0335_RS111545 or WP_000134281.1

Biotin metabolism
1. biotin-carboxyl-carrier-protein:carbon-dioxide ligase (ADP-forming) (BTNCLi)
   Holocarboxylase (biotin covalent bound to Lys residue of apoC) + ATP + Bicarbonate -> ADP + Carboxybiotin-carboxyl-carrier protein + H+ + phosphate  (cytosol)
   Genes: (SAG0335_RS120295 and SAG0335_RS117485 and SAG0335_RS117495 and unknown gene) or WP_001084007.1
2. Biotin synthase (BTS4), EC 2.8.1.6
   S-Adenosyl-L-methionine + Dethiobiotin + Sulfur -> Biotin + 5-Deoxyadenosine + H+ + L-methionine  (cytosol)
   Genes: 1154926.3.1564.peg

Atrazine degradation
1. biuret amidohydrolase (BUAMDH)
   Biuret + H2O <-> Allophanate + Ammonium  (cytosol)
   Genes: def [WP_001272875.1] or SAG0335_RS114590 or SAG0335_RS111965 or WP_000594935.1
2. Biuret amidohydrolase (BURTADH)
   Biuret + H2O + H+ <-> CO2 + Ammonium + Urea  (cytosol)
   Genes: SAG0335_RS114590 or def [WP_001272875.1] or WP_000594935.1 or SAG0335_RS111965

C5-branched dibasic acid metabolism
1. (3S)-citryl-CoA oxaloacetate-lyase (acetyl-CoA-forming) (CCOAOAAL)
   (3S)-Citryl-CoA <-> Acetyl-CoA + H+ + Oxaloacetate  (cytosol)
   Genes: SAG0335_RS112795 or WP_000134312.1
2. methyloxaloacetate carboxy-lyase (2-oxobutanoate-forming) (MOACL)
   2-Oxobutanoate + CO2 <-> H+ + Methyloxaloacetate  (cytosol)
   Genes: WP_000348826.1 or SAG0335_RS112010

Steroid metabolism
1. 3alpha,7alpha,24-trihydroxy-5beta-cholestanoyl-CoA oxidoreductase (NAD) (CE5166OR)
   25(S)-trihydroxycoprostanoyl-CoA + NAD+ <-> 3a,7a-Dihydroxy-5b-24-oxocholestanoyl-CoA + H+ + NADH  (cytosol)
   Genes: SAG0335_RS116975

tRNA Charging
1. glutamyl-tRNA reductase (GLUTRR), EC 1.2.1.70
   L-Glutamyl-tRNA(Glu) + H+ + NADPH -> L-Glutamate 1-semialdehyde + NADP+ + tRNA (Glu)  (cytosol)
2. Glutamyl-tRNA synthetase (GLUTRS), EC 6.1.1.17
   ATP + L-glutamate + tRNA (Glu) -> AMP + L-Glutamyl-tRNA(Glu) + Diphosphate  (cytosol)
   Genes: SAG0335_RS119640

Sphingolipid metabolism
1. Sphingomyelin Phosphodiesterase (HMR_0795), EC 3.1.4.12
   H2O + sphingomyelin betaine -> choline phosphate(1-) + N-acylsphingosine + H+  (cytosol)
   Genes: WP_000033928.1 or SAG0335_RS114775

Bile acid synthesis
1. Propanoyl Coenzyme A C-Acyltransferase cytosolic (HMR_1710c)
   3a,7a-Dihydroxy-5b-24-oxocholestanoyl-CoA + CoA -> chenodeoxycholoyl coenzyme a + Propanoyl-CoA  (cytosol)
   Genes: WP_000136503.1
2. Alcohol Dehydrogenase Bile Acid Biosynthesis (r0739)
   NAD+ + 5beta-cholestane-3alpha,7alpha,26-triol <-> H+ + NADH + 3alpha,7alpha-dihydroxy-5beta-cholestan-26-al  (cytosol)
   Genes: SAG0335_RS119290 or QOR44_RS07990 [WP_001200719.1] or SAG0335_RS119295

Biosynthesis of siderophore group nonribosomal peptides
1. isochorismatase (ICHORT), EC 3.3.2.1
   H2O + Isochorismate -> 2,3-Dihydro-2,3-dihydroxybenzoate + Pyruvate  (cytosol)
   Genes: WP_000158740.1 or WP_000128173.1 or SAG0335_RS117040

Lipopolysaccharide biosynthesis
1. 3-deoxy-manno-octulosonate cytidylyltransferase (KDOCT2), EC 2.7.7.38
   CTP + 3-Deoxy-D-manno-2-octulosonate -> CMP-3-deoxy-D-manno-octulosonate + Diphosphate  (cytosol)
   Genes: SAG0335_RS114640 or WP_000664683.1
2. dTDP-4-dehydrorhamnose reductase, reversible (TDPDRRr), EC 1.1.1.133
   dTDP-4-dehydro-6-deoxy-L-mannose(2-) + H+ + NADPH <-> dTDP-L-rhamnose + NADP+  (cytosol)
   Genes: SAG0335_RS111505 or SAG0335_RS111505

Histone phosphorylation
1. [Protein]-L-serine epimerase (LSERE)
   Protein serine <-> [Protein]-D-serine  (cytosol)
   Genes: SAG0335_RS117315 or WP_000378349.1
2. ATP:protein-L-histidine N(pi)-phosphotransferase (PHPT)
   ATP + Protein histidine -> ADP + H+ + Protein N-pros-phosphohistidine  (cytosol)
   Genes: WP_000047534.1 or SAG0335_RS116300

Limonene and pinene degradation
1. cis-2-Methyl-5-isopropylhexa-2,5-dienal dehydrogenase (MIPHDDH)
   cis-2-Methyl-5-isopropylhexa-2,5-dienal + H2O + NAD+ <-> cis-2-Methyl-5-isopropylhexa-2,5-dienoic acid + 2 H+ + NADH  (cytosol)
   Genes: WP_000542450.1 or SAG0335_RS110920
2. trans-2-Methyl-5-isopropylhexa-2,5-dienal dehydrogenase (TMIPHDH)
   H2O + NAD+ + trans-2-Methyl-5-isopropylhexa-2,5-dienal <-> 2 H+ + NADH + trans-2-Methyl-5-isopropylhexa-2,5-dienoic acid  (cytosol)
   Genes: SAG0335_RS110920 or WP_000542450.1

Primary amine metabolism
1. N-Methyl-2-oxoglutaramate methylamidohydrolase (MOGMAH)
   H2O + N-Methyl-2-oxoglutaramate <-> 2-Oxoglutarate + methylammonium  (cytosol)
   Genes: WP_000392202.1 or WP_000824615.1 or WP_000231326.1

Citric acid cycle
1. ITP oxaloacetate carboxy lyase adding ITP phosphoenolpyruvate forming, irreversible (OAACLi)
   ITP(3-) + Oxaloacetate -> CO2 + IDP(3-) + Phosphoenolpyruvate  (cytosol)
   Genes: SAG0335_RS112165 or WP_000595814.1

Unassigned
1. Oxaloacetate Decarboxylase (OAADC), EC 1.1.1.38, 1.1.1.40, 4.1.1.-, 4.1.1.3
   H+ + Oxaloacetate -> CO2 + Pyruvate  (cytosol)
   Genes: SAG0335_RS112010 or WP_000348826.1
2. ATP:(R)-Glycerate 3-Phosphotransferase Ec:2.7.1.31 (r0339)
   ATP + D-glycerate -> 3-Phospho-D-glycerate + ADP + H+  (cytosol)
   Genes: SAG0335_RS111015 or SAG0335_RS120120 or SAG0335_RS0110715 or WP_000869908.1

Cyanoamino acid metabolism
1. (Z)-phenylacetaldehyde-oxime hydro-lyase (PACALDOHL)
   (Z)-Phenylacetaldehyde oxime <-> Benzyl cyanide + H2O  (cytosol)
   Genes: WP_000369171.1 or SAG0335_RS116920 or WP_000625941.1

Oxidative phosphorylation
1. Inorganic Diphosphatase (PPA), EC 3.6.1.1
   H2O + Diphosphate -> H+ + 2 phosphate  (cytosol)
   Genes: SAG0335_RS111640 or QOR44_RS06870 [WP_000036019.1]

Lipoate metabolism
1. RE1944 (RE1944C), EC 2.3.1.65
   ATP + Lipoate <-> lipoyl-AMP(1-) + Diphosphate  (cytosol)
   Genes: SAG0335_RS112130 or SAG0335_RS120635

Selenoamino acid metabolism
1. Se-Adenosylselenohomocysteine Hydrolase (SEAHCYSHYD), EC 3.3.1.1
   H2O + Se-Adenosylselenohomocysteine -> Adenosine + Selenohomocysteine  (cytosol)
   Genes: SAG0335_RS117040 or WP_000128173.1 or WP_000158740.1
2. Selenate Adenylyltransferase (SELADT), EC 2.7.7.4
   ATP + H+ + selenate -> Adenylylselenate + Diphosphate  (cytosol)
   Genes: neuA [WP_000802354.1]

ROS detoxification
1. Superoxide Dismutase (SPODM), EC 1.15.1.1
   2 H+ + 2 superoxide -> Hydrogen peroxide + O2  (cytosol)
   Genes: SAG0335_RS120095
2. hydrogen peroxide reductase (thioredoxin) (THIORDXi), EC 1.11.1.7
   Hydrogen peroxide + Reduced thioredoxin -> 2 H2O + Oxidized thioredoxin  (cytosol)
   Genes: SAG0335_RS116790

Taurine and hypotaurine metabolism
1. Hypotaurine:NAD+ Oxidoreductase (r0381)
   H2O + Hypotaurine + NAD+ <-> H+ + NADH + Taurine  (cytosol)
   Genes: WP_000043884.1
2. L-arginine:taurine amidinotransferase (TAUAT)
   L-arginine + Taurine <-> Ornithine + Taurocyamine  (cytosol)
   Genes: SAG0335_RS114055 or SAG0335_RS118405 or fsa [WP_000873297.1] or SAG0335_RS114420

Others
1. triphosphoribosyl-dephospho-CoA synthase (TPRDPCOAS)
   ATP + Dephospho-CoA + H+ <-> Adenine + 2-(5-triphosphoribosyl)-3-dephospho-CoA  (cytosol)
   Genes: SAG0335_RS111805 or upp [WP_000514490.1] or SAG0335_RS117385 or QOR44_RS02145 [WP_000156042.1]
2. Peptide-methionine thioredoxin-disulfide S-oxidoreductase (TRDOXOX)
   H2O + Peptide-L-methionine + Oxidized thioredoxin <-> Peptide-L-methionine (R)-S-oxide + Reduced thioredoxin  (cytosol)
   Genes: SAG0335_RS120740

CoA catabolism
1. ATP:Pantothenate 4-Phosphotransferase (r0679), EC 2.7.1.33
   N-[(R)-pantothenoyl]-L-cysteinate + ATP <-> N-((R)-4-Phosphopantothenoyl)-L-cysteine + ADP + H+  (cytosol)
   Genes: SAG0335_RS120830